ecModel (SysBioChalmers/EnzymeConstrained_humanModels): Cholesterol biosynthesis 1 (Bloch pathway)
Organism: Homo sapiens
44 reactions and 18 genes.

reaction | equation | compartment | EC | gene rule | PMID
HMR_1440No1: (No1) | 2 H+ [cytosol] + HMG-CoA [cytosol] + 2 NADPH [cytosol] + 0.012077 prot_P04035 [extracellular] -> (R)-mevalonate [cytosol] + CoA [cytosol] + 2 NADP+ [cytosol] | several | - | HMGCR | -
HMR_1445No1: (No1) | (R)-mevalonate [cytosol] + ATP [cytosol] + 1.2684e-05 prot_Q03426 [extracellular] -> (R)-5-phosphomevalonate [cytosol] + ADP [cytosol] + H+ [cytosol] | several | - | MVK | -
HMR_1448_REVNo1: (reversible) (No1) | (R)-5-phosphomevalonate [cytosol] + ATP [cytosol] + 8.1699e-05 prot_Q15126 [extracellular] -> (R)-5-diphosphomevalonate [cytosol] + ADP [cytosol] | several | - | PMVK | -
HMR_1448No1: (No1) | (R)-5-diphosphomevalonate [cytosol] + ADP [cytosol] + 7.1225e-05 prot_Q15126 [extracellular] -> (R)-5-phosphomevalonate [cytosol] + ATP [cytosol] | several | - | PMVK | -
HMR_1454No1: (No1) | isopentenyl-pPP [cytosol] + 0.00052809 prot_Q13907 [extracellular] -> dimethylallyl-PP [cytosol] | several | - | IDI1 | -
HMR_1465No1: (No1) | PPi [cytosol] + presqualene-PP [cytosol] + 8.4175e-05 prot_P37268 [extracellular] -> 2 farnesyl-PP [cytosol] | several | - | FDFT1 | -
HMR_1465_REVNo1: (reversible) (No1) | 2 farnesyl-PP [cytosol] + 8.4175e-05 prot_P37268 [extracellular] -> PPi [cytosol] + presqualene-PP [cytosol] | several | - | FDFT1 | -
HMR_1467No1: (No1) | H+ [cytosol] + NADPH [cytosol] + presqualene-PP [cytosol] + 0.00058113 prot_P37268 [extracellular] -> NADP+ [cytosol] + PPi [cytosol] + squalene [cytosol] | several | - | FDFT1 | -
HMR_1470No1: (No1) | H+ [cytosol] + NADPH [cytosol] + O2 [cytosol] + squalene [cytosol] + 0.015179 prot_Q14534 [extracellular] -> H2O [cytosol] + NADP+ [cytosol] + squalene 2,3-oxide [cytosol] | several | - | SQLE | -
HMR_1473No1: (No1) | squalene 2,3-oxide [cytosol] + 6.8144e-05 prot_P48449 [extracellular] -> lanosterol [cytosol] | several | - | LSS | -
HMR_1477No1: (No1) | H+ [cytosol] + lanosterol [cytosol] + NADPH [cytosol] + O2 [cytosol] + 0.044092 prot_Q16850 [extracellular] -> 4,4-dimethyl-14alpha-hydroxymethyl-5alpha-cholesta-8,24-dien-3beta-ol [cytosol] + H2O [cytosol] + NADP+ [cytosol] | several | - | CYP51A1 | -
HMR_1478No1: (No1) | 4,4-dimethyl-14alpha-hydroxymethyl-5alpha-cholesta-8,24-dien-3beta-ol [cytosol] + H+ [cytosol] + NADPH [cytosol] + O2 [cytosol] + 0.044092 prot_Q16850 [extracellular] -> 4,4-dimethyl-14alpha-formyl-5alpha-cholesta-8,24-dien-3beta-ol [cytosol] + 2 H2O [cytosol] + NADP+ [cytosol] | several | - | CYP51A1 | -
HMR_1479No1: (No1) | 4,4-dimethyl-14alpha-formyl-5alpha-cholesta-8,24-dien-3beta-ol [cytosol] + NADPH [cytosol] + O2 [cytosol] + 0.044092 prot_Q16850 [extracellular] -> 4,4-dimethyl-5alpha-cholesta-8,14,24-trien-3beta-ol [cytosol] + formate [cytosol] + H2O [cytosol] + NADP+ [cytosol] | several | - | CYP51A1 | -
arm_HMR_1484: (arm) | 4,4-dimethyl-5alpha-cholesta-8,14,24-trien-3beta-ol + H+ + NADPH -> pmet_HMR_1484 | cytosol | - | LBR or TM7SF2 | -
HMR_1484No1: (No1) | pmet_HMR_1484 [cytosol] + 0.00429 prot_Q14739 [extracellular] -> 14-demethyllanosterol [cytosol] + NADP+ [cytosol] | several | - | LBR | -
arm_HMR_1490: (arm) | 14-demethyllanosterol + H+ + NADPH + O2 -> pmet_HMR_1490 | cytosol | - | MSMO1 or FAXDC2 | -
HMR_1490No1: (No1) | pmet_HMR_1490 [cytosol] + 1.177e-05 prot_Q15800 [extracellular] -> 4alpha-hydroxymethyl-4beta-methyl-5alpha-cholesta-8,24-dien-3beta-ol [cytosol] + H2O [cytosol] + NADP+ [cytosol] | several | - | MSMO1 | -
arm_HMR_1493: (arm) | 4alpha-hydroxymethyl-4beta-methyl-5alpha-cholesta-8,24-dien-3beta-ol + H+ + NADPH + O2 -> pmet_HMR_1493 | cytosol | - | MSMO1 or FAXDC2 | -
HMR_1493No1: (No1) | 1.177e-05 prot_Q15800 [extracellular] + pmet_HMR_1493 [cytosol] -> 4alpha-formyl-4beta-methyl-5alpha-cholesta-8,24-dien-3beta-ol [cytosol] + 2 H2O [cytosol] + NADP+ [cytosol] | several | - | MSMO1 | -
arm_HMR_1494: (arm) | 4alpha-formyl-4beta-methyl-5alpha-cholesta-8,24-dien-3beta-ol + H+ + NADPH + O2 -> pmet_HMR_1494 | cytosol | - | MSMO1 or FAXDC2 | -
HMR_1494No1: (No1) | 1.177e-05 prot_Q15800 [extracellular] + pmet_HMR_1494 [cytosol] -> 4alpha-carboxy-4beta-methyl-5alpha-cholesta-8,24-dien-3beta-ol [cytosol] + H2O [cytosol] + NADP+ [cytosol] | several | - | MSMO1 | -
HMR_1495No1: (No1) | 4alpha-carboxy-4beta-methyl-5alpha-cholesta-8,24-dien-3beta-ol [cytosol] + NADP+ [cytosol] + 1.1067e-06 prot_Q15738 [extracellular] -> 3-keto-4-methylzymosterol [cytosol] + CO2 [cytosol] + H+ [cytosol] + NADPH [cytosol] | several | - | NSDHL | -
HMR_1500No1: (No1) | 3-keto-4-methylzymosterol [cytosol] + 3 H+ [cytosol] + NADP+ [cytosol] + 4.7893e-05 prot_P56937 [extracellular] -> 4alpha-methylzymosterol [cytosol] + NADPH [cytosol] | several | - | HSD17B7 | -
arm_HMR_1502: (arm) | 4alpha-methylzymosterol + H+ + NADPH + O2 -> pmet_HMR_1502 | cytosol | - | MSMO1 or FAXDC2 | -
HMR_1502No1: (No1) | 1.177e-05 prot_Q15800 [extracellular] + pmet_HMR_1502 [cytosol] -> 4alpha-hydroxymethyl-5alpha-cholesta-8,24-dien-3beta-ol [cytosol] + H2O [cytosol] + NADP+ [cytosol] | several | - | MSMO1 | -
arm_HMR_1503: (arm) | 4alpha-hydroxymethyl-5alpha-cholesta-8,24-dien-3beta-ol + H+ + NADPH + O2 -> pmet_HMR_1503 | cytosol | - | MSMO1 or FAXDC2 | -
HMR_1503No1: (No1) | 1.177e-05 prot_Q15800 [extracellular] + pmet_HMR_1503 [cytosol] -> 4alpha-formyl-5alpha-cholesta-8,24-dien-3beta-ol [cytosol] + 2 H2O [cytosol] + NADP+ [cytosol] | several | - | MSMO1 | -
arm_HMR_1504: (arm) | 4alpha-formyl-5alpha-cholesta-8,24-dien-3beta-ol + H+ + NADPH + O2 -> pmet_HMR_1504 | cytosol | - | MSMO1 or FAXDC2 | -
HMR_1504No1: (No1) | 1.177e-05 prot_Q15800 [extracellular] + pmet_HMR_1504 [cytosol] -> 4alpha-carboxy-5alpha-cholesta-8,24-dien-3beta-ol [cytosol] + H2O [cytosol] + NADP+ [cytosol] | several | - | MSMO1 | -
HMR_1505No1: (No1) | 4alpha-carboxy-5alpha-cholesta-8,24-dien-3beta-ol [cytosol] + NADP+ [cytosol] + 1.1067e-06 prot_Q15738 [extracellular] -> 5alpha-cholesta-8,24-dien-3-one [cytosol] + CO2 [cytosol] + H+ [cytosol] + NADPH [cytosol] | several | - | NSDHL | -
HMR_1509No1: (No1) | 5alpha-cholesta-8,24-dien-3-one [cytosol] + H+ [cytosol] + NADPH [cytosol] + 0.00038052 prot_P56937 [extracellular] -> NADP+ [cytosol] + zymosterol [cytosol] | several | - | HSD17B7 | -
HMR_1512No1: (No1) | zymosterol [cytosol] + 0.00065669 prot_Q15125 [extracellular] -> 5alpha-cholesta-7,24-dien-3beta-ol [cytosol] | several | - | EBP | -
HMR_1516No1: (No1) | 5alpha-cholesta-7,24-dien-3beta-ol [cytosol] + H+ [cytosol] + NADPH [cytosol] + O2 [cytosol] + 0.00079365 prot_O75845 [extracellular] -> 7-dehydrodesmosterol [cytosol] + 2 H2O [cytosol] + NADP+ [cytosol] | several | - | SC5D | -
HMR_1519No1: (No1) | 7-dehydrodesmosterol [cytosol] + H+ [cytosol] + NADPH [cytosol] + 0.50547 prot_Q9UBM7 [extracellular] -> desmosterol [cytosol] + NADP+ [cytosol] | several | - | DHCR7 | -
HMR_1526No1: (No1) | desmosterol [cytosol] + H+ [cytosol] + NADPH [cytosol] + 0.0016244 prot_Q15392 [extracellular] -> cholesterol [cytosol] + NADP+ [cytosol] | several | - | DHCR24 | -
HMR_1504No2: (No2) | 1.177e-05 prot_Q96IV6 [extracellular] + pmet_HMR_1504 [cytosol] -> 4alpha-carboxy-5alpha-cholesta-8,24-dien-3beta-ol [cytosol] + H2O [cytosol] + NADP+ [cytosol] | several | - | FAXDC2 | -
HMR_1503No2: (No2) | 1.177e-05 prot_Q96IV6 [extracellular] + pmet_HMR_1503 [cytosol] -> 4alpha-formyl-5alpha-cholesta-8,24-dien-3beta-ol [cytosol] + 2 H2O [cytosol] + NADP+ [cytosol] | several | - | FAXDC2 | -
HMR_1502No2: (No2) | 1.177e-05 prot_Q96IV6 [extracellular] + pmet_HMR_1502 [cytosol] -> 4alpha-hydroxymethyl-5alpha-cholesta-8,24-dien-3beta-ol [cytosol] + H2O [cytosol] + NADP+ [cytosol] | several | - | FAXDC2 | -
HMR_1500_REVNo1: (reversible) (No1) | 4alpha-methylzymosterol [cytosol] + NADPH [cytosol] + 0.00038052 prot_P56937 [extracellular] -> 3-keto-4-methylzymosterol [cytosol] + 3 H+ [cytosol] + NADP+ [cytosol] | several | - | HSD17B7 | -
HMR_1496No1: (No1) | 4alpha-carboxy-4beta-methyl-5alpha-cholesta-8,24-dien-3beta-ol [cytosol] + NAD+ [cytosol] + 1.5288e-07 prot_Q15738 [extracellular] -> 3-keto-4-methylzymosterol [cytosol] + CO2 [cytosol] + H+ [cytosol] + NADH [cytosol] | several | - | NSDHL | -
HMR_1494No2: (No2) | 1.177e-05 prot_Q96IV6 [extracellular] + pmet_HMR_1494 [cytosol] -> 4alpha-carboxy-4beta-methyl-5alpha-cholesta-8,24-dien-3beta-ol [cytosol] + H2O [cytosol] + NADP+ [cytosol] | several | - | FAXDC2 | -
HMR_1493No2: (No2) | 1.177e-05 prot_Q96IV6 [extracellular] + pmet_HMR_1493 [cytosol] -> 4alpha-formyl-4beta-methyl-5alpha-cholesta-8,24-dien-3beta-ol [cytosol] + 2 H2O [cytosol] + NADP+ [cytosol] | several | - | FAXDC2 | -
HMR_1490No2: (No2) | pmet_HMR_1490 [cytosol] + 1.177e-05 prot_Q96IV6 [extracellular] -> 4alpha-hydroxymethyl-4beta-methyl-5alpha-cholesta-8,24-dien-3beta-ol [cytosol] + H2O [cytosol] + NADP+ [cytosol] | several | - | FAXDC2 | -
HMR_1484No2: (No2) | pmet_HMR_1484 [cytosol] + 0.00429 prot_O76062 [extracellular] -> 14-demethyllanosterol [cytosol] + NADP+ [cytosol] | several | - | TM7SF2 | -

Genes: HMGCR, MVK, PMVK, IDI1, FDFT1, SQLE, LSS, CYP51A1, LBR, TM7SF2, MSMO1, FAXDC2, NSDHL, HSD17B7, EBP, SC5D, DHCR7, DHCR24